Path2Models BMID000000140243: Biosynthesis of siderophore group nonribosomal peptides
Organism: Legionella longbeachae serogroup 1 (strain NSW150)
3 reactions and 1 gene.
The model assigns no subsystems; reactions are grouped by the KEGG pathway of their KEGG reaction, so a group may be only a fragment of its pathway. Arrows are two-way because the pipeline did not curate directions.

1. 2,3-dihydro-2,3-dihydroxybenzoate:NAD+ oxidoreductase (MNXR1542_i), EC 1.3.1.28
   H(+) + NADH(2-) + 2,3-dihydroxybenzoate ⇌ 2,3-dihydroxy-2,3-dihydrobenzoate + NAD(+)  (intracellular)

2. Isochorismate pyruvate-hydrolase (MNXR3071_i), EC 3.3.2.1
   H2O + isochorismate(2-) ⇌ 2,3-dihydroxy-2,3-dihydrobenzoate + pyruvate  (intracellular)
   Genes: MetaCyc_GJAR_793_MONOMER

3. chorismate hydroxymutase (MNXR3070_i), EC 5.4.4.2, 5.4.99.6
   chorismate(2-) ⇌ isochorismate(2-)  (intracellular)